AGORA2 Cutibacterium acnes HL083PA2, a genome-scale metabolic model of Cutibacterium acnes HL083PA2: subsystems with one or two reactions

Carbon fixation pathways in prokaryotes
1. 3-Hydroxypropionyl-CoA hydro-lyase
   3-hydroxypropanoyl-CoA(4-) <=> H2O + acryloyl-CoA(4-)  (cytosol)
   Genes: WP_002515985.1

Aminobenzoate degradation
1. 4-Nitrophenyl phosphate phosphohydrolase, EC 3.1.3.1, 3.1.3.2, 3.1.3.41
   4-nitrophenyl phosphate(2-) + H2O => H+ + phosphate + 4-Hydroxynitrobenzene, p-Nitrophenol  (cytosol)
   Genes: WP_002515785.1 or WP_002524882.1 or WP_002515873.1 or WP_002515940.1
2. Dihydrophloroglucinol hydrolase
   Dihydrophloroglucinol + H2O <=> 3-Hydroxy-5-oxohexanoate + H+  (cytosol)
   Genes: HMPREF9586_RS06160

Plant polysaccharide degradation
1. UDP-apiose:apigenin 7-O-beta-D-glucoside 2-O-beta-D-apiofuranosyltransferase
   Apigenin 7-O-beta-D-glucoside + UDP-apiose <=> Apigenin 7-O-[beta-D-apiosyl-(1->2)-beta-D-glucoside] + H+ + UDP  (cytosol)
   Genes: HMPREF9586_RS03820
2. sucrose hydrolyzing enzyme, EC 3.2.1.26
   H2O + Sucrose => D-Fructose + D-glucose  (cytosol)
   Genes: (HMPREF9586_RS09885 or WP_002524762.1) or HMPREF9586_RS05230

Butanoate metabolism
1. acyl-CoA dehydrogenase (butanoyl-CoA), EC 1.3.8.1
   crotonoyl-CoA(4-) + H+ + NADH <=> Butanoyl-CoA + NAD+  (cytosol)
   Genes: HMPREF9586_RS08750
2. acetoin dehydrogenase complex, EC 2.3.1.190
   (R)-Acetoin + CoA + NAD+ <=> Acetaldehyde + Acetyl-CoA + H+ + NADH  (cytosol)

Polycyclic aromatic hydrocarbon degradation
1. anthracene cis-1,2-dihydrodiol:NAD+ 1,2-oxidoreductase
   cis-1,2-Anthracenediol + NAD+ <=> 1,2-Anthracenediol + H+ + NADH  (cytosol)
   Genes: WP_002524792.1

Ether lipid metabolism
1. Acyl-CoA:1-O-alk-1-enyl-glycero-3-phosphocholine 2-O-acyltransferase
   Acyl coenzyme A + 1-Alkenylglycerophosphocholine <=> Choline plasmalogen + CoA + H+  (cytosol)
   Genes: WP_014166837.1

Stilbene, coumarine and lignin synthesis
1. Beta-D-Glucosyl-2-Coumarinate Glucohydrolase, EC 3.2.1.21
   cis-beta-D-Glucosyl-2-hydroxycinnamate + H2O => cis-2-coumarate + D-glucose + H+  (cytosol)
   Genes: HMPREF9586_RS03310 or WP_002517802.1

Atrazine degradation
1. biuret amidohydrolase
   Biuret + H2O <=> Allophanate + Ammonium  (cytosol)
   Genes: WP_002516961.1 or HMPREF9586_RS09545
2. Biuret amidohydrolase
   Biuret + H2O + H+ <=> CO2 + Ammonium + Urea  (cytosol)
   Genes: WP_002516961.1 or HMPREF9586_RS09545

C5-branched dibasic acid metabolism
1. (3S)-citryl-CoA oxaloacetate-lyase (acetyl-CoA-forming)
   (3S)-Citryl-CoA <=> Acetyl-CoA + H+ + Oxaloacetate  (cytosol)
   Genes: HMPREF9586_RS08525 or WP_002517973.1

Oxidative phosphorylation
1. Cytochrome Cbb3 oxidase (Ubiquinol), EC 1.10.3.10
   4 H+ [cytosol] + 0.5 O2 [cytosol] + Ubiquinol-8 [cytosol] => H2O [cytosol] + 4 H+ [extracellular space] + Ubiquinone-8 [cytosol]
   Genes: 765088.3.1351_5.peg or 765088.3.1352_6.peg or 765088.3.1353_8.peg or 765088.3.1364_7.peg
2. Inorganic Diphosphatase, EC 3.6.1.1
   H2O + Diphosphate => H+ + 2 phosphate  (cytosol)
   Genes: WP_002512977.1 or HMPREF9586_RS06890

Cyanoamino acid metabolism
1. Cyanoglycoside glucohydrolase
   Cyanoglucoside + H2O <=> Cyanohydrin + D-glucose  (cytosol)
   Genes: WP_002517802.1 or HMPREF9586_RS03310
2. (Z)-phenylacetaldehyde-oxime hydro-lyase
   (Z)-Phenylacetaldehyde oxime <=> Benzyl cyanide + H2O  (cytosol)
   Genes: WP_002515851.1 or WP_002517508.1 or HMPREF9586_RS08430

Benzoate degradation
1. 4-Carboxy-2-hydroxymuconate semialdehyde Hydrolase
   4-Carboxy-2-hydroxymuconate semialdehyde + H2O <=> 4-Carboxy-2-oxo-4-pentenoate + Formate + H+  (cytosol)
   Genes: HMPREF9586_RS06160
2. 4-carboxymuconolactone decarboxylase, EC 4.1.1.44
   2-Carboxy-2,5-dihydro-5-oxofuran-2-acetate + H+ => 5-Oxo-4,5-dihydrofuran-2-acetate + CO2  (cytosol)
   Genes: WP_002516614.1

Toluene degradation
1. 4-Carboxymethyl-4-methylbut-2-en-1,4-olide methylmutase
   4-Methylmuconolactone <=> 3-Methylmuconolactone  (cytosol)
   Genes: WP_002514701.1

Nicotine degradation
1. 2,6-dihydroxypseudooxynicotine hydrolase
   2,6-Dihydroxypseudooxynicotine + H2O <=> 2,6-Dihydroxypyridine + 4-Methylaminobutyrate + H+  (cytosol)
   Genes: HMPREF9586_RS06160
2. 2,3-Dimethylmalate pyruvate-lyase
   2,3-Dimethylmalate <=> Propionate + Pyruvate  (cytosol)
   Genes: WP_002515597.1

Steroid metabolism
1. 11-Deoxycorticosterone ketol-isomerase
   11-deoxycorticosterone <=> 20-Hydroxy-3-oxopregn-4-en-21-al  (cytosol)
   Genes: HMPREF9586_RS05225 or HMPREF9586_RS05220

Alkaloid synthesis
1. Ecgonine Isomerase, cytoplasmic
   ecgonine <=> pseudoecgonine  (cytosol)
   Genes: HMPREF9586_RS08445

Heparan sulfate degradation
1. B-galactosidase (Lactulose)
   H2O + Lactulose => D-Fructose + D-Galactose  (cytosol)
   Genes: 765088.3.2112_12.peg or 765088.3.2113_12.peg

Bile acid metabolism
1. Glycodeoxycholate hydrolysis by bile salt hydrolase (EC 3.5.1.24)
   Glycodeoxycholic Acid + H2O => deoxycholic acid + Glycine + H+  (extracellular space)
   Genes: WP_002520416.1
2. Taurodeoxycholate hydrolysis by bile salt hydrolase (EC 3.5.1.24)
   H2O + Taurodeoxycholic acid => deoxycholic acid + Taurine  (extracellular space)
   Genes: WP_002520416.1

tRNA Charging
1. glutamyl-tRNA reductase, EC 1.2.1.70
   L-Glutamyl-tRNA(Glu) + H+ + NADPH => L-Glutamate 1-semialdehyde + NADP+ + tRNA (Glu)  (cytosol)
   Genes: WP_002524680.1 or HMPREF9586_RS06665
2. Glutamyl-tRNA synthetase, EC 6.1.1.17
   ATP + L-glutamate + tRNA (Glu) => AMP + L-Glutamyl-tRNA(Glu) + Diphosphate  (cytosol)
   Genes: HMPREF9586_RS00040

Geraniol degradation
1. geranial:NAD+ oxidoreductase
   H2O + NAD+ + trans-Citral <=> Geranic acid + 2 H+ + NADH  (cytosol)
   Genes: WP_002517116.1 or HMPREF9586_RS06615

Tetrahydrobiopterin metabolism
1. GTP Cyclohydrolase I, EC 3.5.4.16
   GTP + H2O => 7,8-dihydroneopterin 3-triphosphate(4-) + Formate + H+  (cytosol)
   Genes: 765088.3.896_1.peg
2. Tetrahydrobiopterin-4A-Carbinolamine Dehydratase
   4a-hydroxytetrahydrobiopterin => 6,7-dihydrobiopterin + H2O  (cytosol)
   Genes: WP_002517162.1

Xylene degradation
1. 2-Hydroxy-6-oxo-7-methylocta-2,4-dienoate acylhydrolase
   2-Hydroxy-6-oxo-7-methylocta-2,4-dienoate + H2O <=> H+ + Isobutyrate, 2-Methylpropanoate + 2-Oxopent-4-enoate  (cytosol)
   Genes: HMPREF9586_RS06160
2. 2-hydroxymuconic semi-aldehyde (m-xylene)
   Acetate + H+ + 2-Oxopent-4-enoate <=> 2-Hydroxy-6-oxo-hept-2,4-dienoate + H2O  (cytosol)
   Genes: HMPREF9586_RS06160

Glycosphingolipid metabolism
1. Beta-Galactosidase, EC 3.2.1.23
   gibberellin A1(1-) + H2O => GA2 + D-Galactose  (cytosol)
   Genes: WP_002525147.1 or WP_002525921.1 or HMPREF9586_RS00250 or HMPREF9586_RS01370 or HMPREF9586_RS01365

Ascorbate and aldarate metabolism
1. L-Gulono-1,4-lactone lactonohydrolase
   L-gulono-1,4-lactone + H2O <=> L-gulonate + H+  (cytosol)
   Genes: WP_002524074.1

Histone phosphorylation
1. [Protein]-L-serine epimerase
   Protein serine <=> [Protein]-D-serine  (cytosol)
   Genes: WP_002517637.1 or HMPREF9586_RS01250

Limonene and pinene degradation
1. cis-2-Methyl-5-isopropylhexa-2,5-dienal dehydrogenase
   cis-2-Methyl-5-isopropylhexa-2,5-dienal + H2O + NAD+ <=> cis-2-Methyl-5-isopropylhexa-2,5-dienoic acid + 2 H+ + NADH  (cytosol)
   Genes: WP_002517116.1 or HMPREF9586_RS06615
2. trans-2-Methyl-5-isopropylhexa-2,5-dienal dehydrogenase
   H2O + NAD+ + trans-2-Methyl-5-isopropylhexa-2,5-dienal <=> 2 H+ + NADH + trans-2-Methyl-5-isopropylhexa-2,5-dienoic acid  (cytosol)
   Genes: HMPREF9586_RS06615 or WP_002517116.1

O-glycan degradation
1. Sialidase, Cytosol (Neu2)
   GT1b + H2O => N-acetylneuraminate + GD1b  (cytosol)
   Genes: HMPREF9586_RS03500

Nitrogen metabolism
1. Cytochrome cd1 nitrite reductase (EC:1.7.2.1)
   Ferricytochrome c + H2O + Nitric oxide <=> Ferrocytochrome C + 2 H+ + Nitrite  (cytosol)
   Genes: 765088.3.725_43.peg

Oxalate metabolism
1. Oxalate:CoA ligase (AMP-forming), EC 6.2.1.8
   ATP + CoA + H+ + oxalate(2-) <=> AMP + oxalyl-CoA + Diphosphate  (cytosol)
   Genes: WP_002515055.1 or HMPREF9586_RS06180

Vitamin A metabolism
1. Retinol Dehydrogenase (All-Trans), EC 1.1.1.1, 1.1.1.105
   NAD+ + All-trans-Retinol <=> H+ + NADH + All-trans-Retinal  (cytosol)
   Genes: WP_002520084.1 or WP_002515577.1 or HMPREF9586_RS03100 or HMPREF9586_RS07995 or HMPREF9586_RS05560 or HMPREF9586_RS10785
2. Retinol Isomerase (11-Cis), EC 5.2.1.7
   All-trans-Retinol <=> 11-cis-retinol  (cytosol)
   Genes: WP_002515576.1

Carbon fixation in photosynthetic organisms
1. Sedoheptulose 1,7-bisphosphate 1-phosphohydrolase
   H2O + Sedoheptulose 1,7-bisphosphate => phosphate + Sedoheptulose 7-phosphate  (cytosol)
   Genes: WP_002518899.1

Taurine and hypotaurine metabolism
1. L-arginine:taurine amidinotransferase
   L-arginine + Taurine <=> Ornithine + Taurocyamine  (cytosol)
   Genes: HMPREF9586_RS06010 or WP_002520051.1

ROS detoxification
1. hydrogen peroxide reductase (thioredoxin), EC 1.11.1.7
   Hydrogen peroxide + Reduced thioredoxin => 2 H2O + Oxidized thioredoxin  (cytosol)
   Genes: HMPREF9586_RS08290 or HMPREF9586_RS05840 or WP_002517223.1 or WP_002524805.1
2. Hydrogen-Peroxide:Hydrogen-Peroxide Oxidoreductase Ec:1.11.1.6
   2 Hydrogen peroxide => 2 H2O + O2  (cytosol)
   Genes: (HMPREF9586_RS07630 or WP_002524601.1) or (WP_002524601.1 or HMPREF9586_RS07630)

CoA catabolism
1. ATP:Pantothenate 4-Phosphotransferase, EC 2.7.1.33
   N-[(R)-pantothenoyl]-L-cysteinate + ATP <=> N-((R)-4-Phosphopantothenoyl)-L-cysteine + ADP + H+  (cytosol)
   Genes: HMPREF9586_RS00340

Bile acid synthesis
1. Alcohol Dehydrogenase Bile Acid Biosynthesis
   NAD+ + 5beta-cholestane-3alpha,7alpha,26-triol <=> H+ + NADH + 3alpha,7alpha-dihydroxy-5beta-cholestan-26-al  (cytosol)
   Genes: HMPREF9586_RS03100 or HMPREF9586_RS07995 or HMPREF9586_RS10785 or HMPREF9586_RS05560 or WP_002520084.1 or WP_002515577.1